Lactobacillus diolivorans DSM 14421 (Tjmoutinho/Lactobacillus): Vitamin B6 metabolism
Organism: Lentilactobacillus diolivorans DSM 14421
7 reactions and 7 genes.
The model file names no subsystems; reactions are grouped by the subsystem or pathway that their identifiers have in BiGG, VMH, KEGG or MetaCyc, so a group may be only a fragment of its pathway.

reaction | equation | compartment | EC | gene rule | PMID
D-erythrose 4-phosphate:NAD+ oxidoreductase | H2O + NAD + D-Erythrose4-phosphate → NADH + 2 H+ + 4-Phosphoerythronate | cytosol | 1.2.1.72 | 1423739_._3_._peg_._1030 or 1423739_._3_._peg_._2404 | -
ATP:pyridoxal 5'-phosphotransferase | ATP + Pyridoxal ⇌ ADP + Pyridoxal phosphate + H+ | cytosol | 2.7.1.35 | 1423739_._3_._peg_._3068 or (1423739_._3_._peg_._475 or 1423739_._3_._peg_._924) | -
O-Phospho-4-hydroxy-L-threonine phospho-lyase (adding water) | H2O + 4-(Phosphonooxy)-threonine → Phosphate + 4-Hydroxy-L-threonine | cytosol | 4.2.3.1 | 1423739_._3_._peg_._476 | -
ATP:pyridoxine 5'-phosphotransferase | ATP + Pyridoxol ⇌ ADP + H+ + Pyridoxine phosphate | cytosol | 2.7.1.-, 2.7.1.35 | 1423739_._3_._peg_._3068 or (1423739_._3_._peg_._475 or 1423739_._3_._peg_._924) | -
ATP:pyridoxal 5'-phosphotransferase | ATP + PM ⇌ ADP + H+ + Pyridoxamine phosphate | cytosol | 2.7.1.35 | 1423739_._3_._peg_._3068 or (1423739_._3_._peg_._475 or 1423739_._3_._peg_._924) | -
O-Phospho-4-hydroxy-L-threonine:2-oxoglutarate aminotransferase | 2-Oxoglutarate + 4-(Phosphonooxy)-threonine ⇌ L-Glutamate + 2-Oxo-3-hydroxy-4-phosphobutanoate | cytosol | 2.6.1.52 | 1423739_._3_._peg_._702 | -
Pyridoxal 5-phosphate synthase | L-Glutamine + Glyceraldehyde3-phosphate + D-Ribulose5-phosphate → 3 H2O + Phosphate + Pyridoxal phosphate + L-Glutamate + H+ | cytosol | - | - | -